AGORA2 Campylobacter jejuni jejuni NCTC 11168: Glyoxylate and dicarboxylate metabolism
Organism: Campylobacter jejuni jejuni NCTC 11168
4 reactions and 4 genes.

- Formate + Nicotinamide adenine dinucleotide => Carbon dioxide + Nicotinamide adenine dinucleotide - reduced in the cytosol. Formate Dehydrogenase (EC 1.2.1.2), encoded by 192222.29.peg.1476.
- glycolaldehyde + Water + Nicotinamide adenine dinucleotide <=> glycolate + 2 proton + Nicotinamide adenine dinucleotide - reduced in the cytosol. Glycolaldehyde dehydrogenase (EC 1.2.1.21), encoded by 192222.29.peg.477 or 192222.29.peg.478.
- glycolate + Nicotinamide adenine dinucleotide <=> glyoxylate + proton + Nicotinamide adenine dinucleotide - reduced in the cytosol. Glycolate dehydrogenase (NAD) (EC 1.1.1.26), no gene assigned.
- 2-phosphonatoglycolate(3-) + Water => glycolate + hydrogenphosphate in the cytosol. Phosphoglycolate Phosphatase (EC 3.1.3.18), encoded by 192222.29.peg.1447.

Genes: 192222.29.peg.1476, 192222.29.peg.477, 192222.29.peg.478, 192222.29.peg.1447